One subsystem of Lactobacillus diolivorans DSM 14421 (Tjmoutinho/Lactobacillus), a genome-scale metabolic model of Lentilactobacillus diolivorans DSM 14421: 15 reactions and 27 genes.
The model file names no subsystems; reactions are grouped by the subsystem or pathway that their identifiers have in BiGG, VMH, KEGG or MetaCyc, so a group may be only a fragment of its pathway.

1. ATP:D-ribulose 5-phosphotransferase, EC 2.7.1.16, 2.7.1.47
   ATP + D-Ribulose <-> ADP + H+ + D-Ribulose5-phosphate  (cytosol)
   Genes: 1423739_._3_._peg_._2608 or 1423739_._3_._peg_._559

2. D-xylose aldose-ketose-isomerase, EC 5.3.1.5
   Xylose <-> D-Lyxulose  (cytosol)
   Genes: 1423739_._3_._peg_._835 or (1423739_._3_._peg_._3081 or 1423739_._3_._peg_._46 or 1423739_._3_._peg_._894 or 1423739_._3_._peg_._896)

3. ATP:D-xylulose 5-phosphotransferase, EC 2.7.1.17
   ATP + D-Lyxulose <-> ADP + H+ + D-Xylulose5-phosphate  (cytosol)
   Genes: 1423739_._3_._peg_._2698 or 1423739_._3_._peg_._836

4. L-ribulose-5-phosphate 4-epimerase, EC 5.1.3.4
   L-ribulose-5-phosphate <-> D-Xylulose5-phosphate  (cytosol)
   Genes: 1423739_._3_._peg_._2609

5. UTP:alpha-D-glucose-1-phosphate uridylyltransferase, EC 2.7.7.9
   UTP + Glucose-1-phosphate <-> PPi + UDP-glucose  (cytosol)
   Genes: 1423739_._3_._peg_._1017

6. D-Galacturonate aldose-ketose-isomerase, EC 5.3.1.12
   D-Galacturonate <-> D-Tagaturonate  (cytosol)
   Genes: 1423739_._3_._peg_._2785 or 1423739_._3_._peg_._514

7. D-Mannonate:NAD+ 5-oxidoreductase, EC 1.1.1.57
   NAD + D-Mannonate <-> NADH + H+ + D-Fructuronate  (cytosol)
   Genes: 1423739_._3_._peg_._2786 or 1423739_._3_._peg_._513

8. D-glucuronate aldose-ketose-isomerase, EC 5.3.1.12
   Glucuronate <-> D-Fructuronate  (cytosol)
   Genes: 1423739_._3_._peg_._2785 or 1423739_._3_._peg_._514

9. L-Arabitol:NADP+ 1-oxidoreductase, EC 1.1.1.21
   NADP + L-Lyxitol <-> NADPH + H+ + L-Arabinose  (cytosol)
   Genes: 1423739_._3_._peg_._1553 or 1423739_._3_._peg_._2594 or 1423739_._3_._peg_._544 or 1423739_._3_._peg_._563 or 1423739_._3_._peg_._843

10. L-Arabinose aldose-ketose-isomerase, EC 5.3.1.4
   L-Arabinose <-> L-Ribulose  (cytosol)
   Genes: 1423739_._3_._peg_._542 or 1423739_._3_._peg_._815

11. ATP:L-ribulose 5-phosphotransferase, EC 2.7.1.16
   ATP + L-Ribulose <-> ADP + H+ + L-ribulose-5-phosphate  (cytosol)
   Genes: 1423739_._3_._peg_._2608

12. L-ribulose-5-phosphate 3-epimerase, EC 5.-.-.-, 5.1.3.1, 5.1.3.22
   L-ribulose-5-phosphate <-> L-Xylulose 5-phosphate  (cytosol)
   Genes: 1423739_._3_._peg_._538

13. D-mannonate hydro-lyase, EC 4.2.1.8
   D-Mannonate -> H2O + 2-keto-3-deoxygluconate  (cytosol)
   Genes: 1423739_._3_._peg_._1677

14. 2-Dehydro-3-deoxy-D-gluconate:NAD+ 5-oxidoreductase, EC 1.1.1.125, 1.1.1.127
   NAD + 2-keto-3-deoxygluconate <-> NADH + H+ + 2,5-Diketo-3-deoxy-D-gluconate  (cytosol)
   Genes: 1423739_._3_._peg_._709 or 1423739_._3_._peg_._709

15. L-xylulose 1-phosphate glycolaldehyde-lyase (glycerone-phosphate-forming), EC 4.1.2.19
   L-Xylulose 1-phosphate <-> Glycerone-phosphate + Glycolaldehyde  (cytosol)
   Genes: 1423739_._3_._peg_._1539 or 1423739_._3_._peg_._1700

Genes: 1423739_._3_._peg_._2698, 1423739_._3_._peg_._836, 1423739_._3_._peg_._2609, 1423739_._3_._peg_._2608, 1423739_._3_._peg_._559, 1423739_._3_._peg_._542, 1423739_._3_._peg_._815, 1423739_._3_._peg_._835, 1423739_._3_._peg_._3081, 1423739_._3_._peg_._46, 1423739_._3_._peg_._894, 1423739_._3_._peg_._896, 1423739_._3_._peg_._1017, 1423739_._3_._peg_._709, 1423739_._3_._peg_._2785, 1423739_._3_._peg_._514, 1423739_._3_._peg_._538, 1423739_._3_._peg_._2786, 1423739_._3_._peg_._513, 1423739_._3_._peg_._1553, 1423739_._3_._peg_._2594, 1423739_._3_._peg_._544, 1423739_._3_._peg_._563, 1423739_._3_._peg_._843, 1423739_._3_._peg_._1677, 1423739_._3_._peg_._1539, 1423739_._3_._peg_._1700

Subsystem: Pentose and glucuronate interconversions